# Degradation of aromatic compounds - Pseudomonas cremoricolorata
KEGG pathway psw01220
Organism: Pseudomonas cremoricolorata (Prokaryotes > Bacteria > other Gammaproteobacteria > Pseudomonas)
Projected from a reference pathway through KEGG orthologs, so not all of it need apply to this organism.
Only part of this genome's gene assignments is listed here.
Class: Pathway map

[Homoprotocatechuate degradation, homoprotocatechuate => 2-oxohept-3-enedioate (module M00533, complete in this genome)]
1. 3,4-Dihydroxyphenylacetate => 2-Hydroxy-5-carboxymethylmuconate semialdehyde. 3,4-Dihydroxyphenylacetate + Oxygen <=> 2-Hydroxy-5-carboxymethylmuconate semialdehyde (R03303, EC 1.13.11.15). Catalysed by 3,4-dihydroxyphenylacetate 2,3-dioxygenase: LK03_18030.
2. 2-Hydroxy-5-carboxymethylmuconate semialdehyde => 5-Carboxymethyl-2-hydroxymuconate. 2-Hydroxy-5-carboxymethylmuconate semialdehyde + NAD+ + H2O <=> 5-Carboxymethyl-2-hydroxymuconate + NADH + H+ (R04418, EC 1.2.1.60). Catalysed by 5-carboxymethyl-2-hydroxymuconic-semialdehyde dehydrogenase: LK03_18025.
3. 5-Carboxymethyl-2-hydroxymuconate <=> 5-Carboxy-2-oxohept-3-enedioate (R04379, EC 5.3.3.10). Catalysed by 5-carboxymethyl-2-hydroxymuconate isomerase: LK03_18035.
4. 5-Carboxy-2-oxohept-3-enedioate => 2-Hydroxyhepta-2,4-dienedioate. 5-Carboxy-2-oxohept-3-enedioate <=> 2-Hydroxyhepta-2,4-dienedioate + CO2 (R04380, EC 4.1.1.68). Catalysed by 5-oxopent-3-ene-1,2,5-tricarboxylate decarboxylase / 2-hydroxyhepta-2,4-diene-1,7-dioate isomerase: LK03_18015, LK03_18020.
5. 2-Hydroxyhepta-2,4-dienedioate => 2-Oxohept-3-enedioate. 2-Oxohept-3-enedioate <=> 2-Hydroxyhepta-2,4-dienedioate (R04134, EC 5.3.3.-). Catalysed by 5-oxopent-3-ene-1,2,5-tricarboxylate decarboxylase / 2-hydroxyhepta-2,4-diene-1,7-dioate isomerase: LK03_18015, LK03_18020.

[Catechol ortho-cleavage, catechol => 3-oxoadipate (module M00568, complete in this genome)]
1. Catechol => cis,cis-Muconate. Catechol + Oxygen <=> cis,cis-Muconate (R00817, EC 1.13.11.1). Catalysed by catechol 1,2-dioxygenase: LK03_15950.
2. cis,cis-Muconate <=> (S)-5-Oxo-2,5-dihydrofuran-2-acetate (R06989, EC 5.5.1.1). Catalysed by muconate cycloisomerase: LK03_15940.
3. (S)-5-Oxo-2,5-dihydrofuran-2-acetate <=> 2-Oxo-2,3-dihydrofuran-5-acetate (R06990, EC 5.3.3.4). Catalysed by muconolactone D-isomerase: LK03_15945.
4. 2-Oxo-2,3-dihydrofuran-5-acetate => 3-Oxoadipate. 2-Oxo-2,3-dihydrofuran-5-acetate + H2O <=> 3-Oxoadipate (R02991, EC 3.1.1.24). Catalysed by 3-oxoadipate enol-lactonase: LK03_01275.

[Further reactions]
  2-Hydroxy-2,4-pentadienoate => 4-Hydroxy-2-oxopentanoate. 2-Hydroxy-2,4-pentadienoate + H2O <=> 4-Hydroxy-2-oxopentanoate (R02601, EC 4.2.1.80). Catalysed by 2-keto-4-pentenoate hydratase: LK03_20490.
  trans-3-Hydroxycinnamate => trans-2,3-Dihydroxycinnamate. trans-3-Hydroxycinnamate + Oxygen + NADH + H+ <=> trans-2,3-Dihydroxycinnamate + H2O + NAD+ (R06787, EC 1.14.13.127). Catalysed by 3-(3-hydroxy-phenyl)propionate hydroxylase: LK03_20495.
  4-Methylcatechol => 3-Methyl-cis,cis-hexadienedioate. 4-Methylcatechol + Oxygen <=> 3-Methyl-cis,cis-hexadienedioate (R05299, EC 1.13.11.1). Catalysed by catechol 1,2-dioxygenase: LK03_15950.
  3-Methyl-cis,cis-hexadienedioate <=> 3-Methylmuconolactone (R09229, EC 5.5.1.1). Catalysed by muconate cycloisomerase: LK03_15940.
  3,4-Dihydroxybenzoate => 3-Carboxy-cis,cis-muconate. 3,4-Dihydroxybenzoate + Oxygen <=> 3-Carboxy-cis,cis-muconate (R01631, EC 1.13.11.3). Catalysed by protocatechuate 3,4-dioxygenase, alpha subunit: LK03_17985; protocatechuate 3,4-dioxygenase, beta subunit: LK03_17990.
  3-Carboxy-cis,cis-muconate => 2-Carboxy-2,5-dihydro-5-oxofuran-2-acetate. 2-Carboxy-2,5-dihydro-5-oxofuran-2-acetate <=> 3-Carboxy-cis,cis-muconate (R03307, EC 5.5.1.2). Catalysed by 3-carboxy-cis,cis-muconate cycloisomerase: LK03_00405, LK03_17980.
  2-Carboxy-2,5-dihydro-5-oxofuran-2-acetate => 2-Oxo-2,3-dihydrofuran-5-acetate. 2-Carboxy-2,5-dihydro-5-oxofuran-2-acetate <=> 2-Oxo-2,3-dihydrofuran-5-acetate + CO2 (R03470, EC 4.1.1.44). Catalysed by 4-carboxymuconolactone decarboxylase: LK03_14710, LK03_17975, LK03_20580.
  4-Hydroxybenzoate => 3,4-Dihydroxybenzoate. 4-Hydroxybenzoate + Oxygen + NADPH + H+ <=> 3,4-Dihydroxybenzoate + NADP+ + H2O (R01298, EC 1.14.13.2). Catalysed by p-hydroxybenzoate 3-monooxygenase: LK03_06005.
  Phenol => 4-Hydroxybenzoate. 4-Hydroxybenzoate <=> Phenol + CO2 (R01238, EC 4.1.1.61). Catalysed by flavin prenyltransferase: LK03_08175.
  3-(3-Hydroxyphenyl)propanoic acid => 3-(2,3-Dihydroxyphenyl)propanoate. 3-(3-Hydroxyphenyl)propanoic acid + Oxygen + NADH + H+ <=> 3-(2,3-Dihydroxyphenyl)propanoate + H2O + NAD+ (R06786, EC 1.14.13.127). Catalysed by 3-(3-hydroxy-phenyl)propionate hydroxylase: LK03_20495.
  1-Hydroxymethylnaphthalene => 1-Naphthaldehyde. 1-Hydroxymethylnaphthalene + NAD+ <=> 1-Naphthaldehyde + NADH + H+ (R06917, EC 1.1.1.1). Catalysed by S-(hydroxymethyl)glutathione dehydrogenase / alcohol dehydrogenase: LK03_11045, LK03_18190; alcohol dehydrogenase: LK03_18360.
  (2-Naphthyl)methanol => 2-Naphthaldehyde. (2-Naphthyl)methanol + NAD+ <=> 2-Naphthaldehyde + NADH + H+ (R06927, EC 1.1.1.1). Catalysed by S-(hydroxymethyl)glutathione dehydrogenase / alcohol dehydrogenase: LK03_11045, LK03_18190; alcohol dehydrogenase: LK03_18360.

[Modules complete in this genome]
  Homoprotocatechuate degradation, homoprotocatechuate => 2-oxohept-3-enedioate (M00533)
  Catechol ortho-cleavage, catechol => 3-oxoadipate (M00568)
